No description (dengxiao01/model_contorl): Folate Metabolism
Organism: Listeria monocytogenes EGD-e
3 reactions and 2 genes.
The model file names no subsystems; reactions are grouped by the subsystem or pathway that their identifiers have in BiGG, VMH, KEGG or MetaCyc, so a group may be only a fragment of its pathway.

1. mnxr188454, EC 1.5.1.15, 3.5.4.9
   (6S)-10-formyltetrahydrofolate + H(+) <=> 5,10-methenyltetrahydrofolate + H2O  (generic compartment 1)
   Genes: folD;lmo1360

2. mnxr188456, EC 1.5.1.15, 1.5.1.5
   (6R)-5,10-methylene-5,6,7,8-tetrahydrofolate + NADP(+) <=> 5,10-methenyltetrahydrofolate + NADPH  (generic compartment 1)
   Genes: folD;lmo1360

3. mnxr191099, EC 6.3.4.3
   (6S)-10-formyltetrahydrofolate + ADP + phosphate <=> (6S)-5,6,7,8-tetrahydrofolate + formate + ATP  (generic compartment 1)
   Genes: fhs;lmo1877